Urea cycle in Escherichia coli DEC14D
Subsystem of AGORA2 Escherichia coli DEC14D, a genome-scale metabolic model of Escherichia coli DEC14D, version 2.01. It holds 9 reactions and 21 genes.

reaction | equation | compartment | EC | gene rule | PMID
ACGS: N-acetylglutamate synthase | Acetyl-CoA + L-glutamate -> N-acetyl-L-glutamate(2-) + CoA + H+ | cytosol | 2.3.1.1 | 868204.3.3285_1.peg | -
ACODAr: Acetylornithine deacetylase, reversible | N(2)-acetyl-L-ornithine + H2O <-> Acetate + Ornithine | cytosol | 3.5.1.14, 3.5.1.16 | 868204.3.1624_14.peg or 868204.3.2064_10.peg or 868204.3.3119_14.peg or 868204.3.3883_8.peg | -
GLYAMDTRc: Glycine Amidinotransferase, Cytosolic | L-arginine + Glycine <-> guanidinoacetic acid + Ornithine | cytosol | 2.1.4.1 | WP_000130189.1 or BE27_RS02775 or BE27_RS19075 or BE27_RS00370 or BE27_RS10535 | -
OCBT: ornithine carbamoyltransferase | Carbamoyl phosphate + Ornithine <-> L-citrulline + H+ + phosphate | cytosol | 2.1.3.3 | 868204.3.4943_21.peg | -
ORNDC: Ornithine Decarboxylase | H+ + Ornithine -> CO2 + Putrescine | cytosol | 4.1.1.17 | (WP_001297242.1 or BE27_RS20430 or BE27_RS08090 or WP_000839757.1) or (BE27_RS08745 or WP_001120711.1) | -
SPMS: Spermidine Synthase | S-Adenosylmethioninamine + Putrescine -> 5-Methylthioadenosine + H+ + Spermidine | cytosol | 2.5.1.16 | WP_000956207.1 or BE27_RS23105 | -
AGPR: N-acetyl-g-glutamyl-phosphate reductase | 2-acetamido-5-oxopentanoate + NADP+ + phosphate <-> N-acetyl-L-gamma-glutamyl phosphate(3-) + H+ + NADPH | cytosol | 1.2.1.38 | 868204.3.4601.peg | -
G5SADs: L-Glutamate 5-Semialdehyde Dehydratase (Spontaneous) | L-Glutamate 5-semialdehyde -> 1-Pyrroline-5-carboxylate + H2O + H+ | cytosol | - | - | -
r0156: L-Glutamine:Pyruvate Aminotransferase | L-glutamine + Pyruvate -> 2-oxoglutaramate + L-alanine | cytosol | 2.6.1.15 | WP_000069228.1 | -